Citric Acid Cycle in an organism or community that the file does not name
Subsystem of GCF_001421965 (apachecolab/GEM-Generation-Pipeline), a genome-scale metabolic model of an organism or community that the file does not name. It holds 14 reactions and 15 genes.
The model file names no subsystems; reactions are grouped by the subsystem or pathway that their identifiers have in BiGG, VMH, KEGG or MetaCyc, so a group may be only a fragment of its pathway.

reaction | equation | compartment | EC | gene rule | PMID
AKGDb: Oxoglutarate dehydrogenase (dihydrolipoamide S-succinyltransferase) | CoA + S Succinyldihydrolipoamide → Dihydrolipoamide + Succinyl-CoA | cytosol | 2.3.1.61 | WP_056001198.1 | -
SUCOAS: Succinyl-CoA synthetase (ADP-forming) | ATP + CoA + Succinate ⇌ ADP + Phosphate + Succinyl-CoA | cytosol | 6.2.1.5 | WP_056001204.1 or (WP_055999141.1 and WP_056001204.1) | -
FUM: Fumarase | Fumarate + H2O ⇌ L-Malate | cytosol | 4.2.1.2 | WP_056003140.1 or WP_156361650.1 | -
MDH: Malate dehydrogenase | L-Malate + NAD+ ⇌ H+ + NADH + Oxaloacetate | cytosol | 1.1.1.299, 1.1.1.37 | WP_055996383.1 or WP_056001210.1 | -
CS: Citrate synthase | Acetyl-CoA + H2O + Oxaloacetate → Citrate + CoA + H+ | cytosol | 2.3.3.1, 2.3.3.16, 2.3.3.3 | WP_055995513.1 | -
ACONT: Aconitate hydratase | Citrate ⇌ Isocitrate | cytosol | 4.2.1.3 | WP_056002331.1 | -
ACONTb: Aconitase (half-reaction B, Isocitrate hydro-lyase) | Cis-Aconitate + H2O ⇌ Isocitrate | cytosol | 4.2.1.3 | WP_056002331.1 | -
ICDHyr: Isocitrate dehydrogenase (NADP) | Isocitrate + NADP+ ⇌ 2-Oxoglutarate + CO2 + NADPH | cytosol | 1.1.1.42 | WP_055994589.1 | -
AKGDH: 2-Oxogluterate dehydrogenase | 2-Oxoglutarate + CoA + NAD+ → CO2 + NADH + Succinyl-CoA | cytosol | 1.2.1.52, 1.2.4.2, 1.8.1.4, 2.3.1.61 | WP_082449786.1 or (WP_056001198.1 and WP_082449786.1) | -
OXGDC: 2 oxoglutarate decarboxylase | 2-Oxoglutarate + H+ → CO2 + Succinic semialdehyde | cytosol | 4.1.1.71 | WP_055996557.1 | -
ACONTa: Aconitase (half-reaction A, Citrate hydro-lyase) | Citrate ⇌ Cis-Aconitate + H2O | cytosol | 4.2.1.3 | WP_056002331.1 | -
CITL: Citrate lyase | Citrate → Acetate + Oxaloacetate | cytosol | 4.1.3.6 | WP_056003724.1 or WP_056004384.1 | -
MDH2: Malate dehydrogenase (ubiquinone 8 as acceptor) | L-Malate + Ubiquinone-8 → Oxaloacetate + Ubiquinol-8 | cytosol | - | WP_056000735.1 | -
MDH3: Malate dehydrogenase (menaquinone 8 as acceptor) | L-Malate + Menaquinone 8 → Menaquinol 8 + Oxaloacetate | cytosol | - | WP_056000735.1 | -